A KEGG organism pathway
Organism: Acidovorax sp. FHTAMBA (Prokaryotes > Bacteria > Betaproteobacteria > Acidovorax)
Genes are placed on KEGG's reference pathway by orthology. The organism may not use every step.
Only part of this genome's gene assignments is listed here.

## Reactions
Sulfate => Adenylyl sulfate. ATP + Sulfate <=> Diphosphate + Adenylyl sulfate (R00529, EC 2.7.7.4). Catalysed by sulfate adenylyltransferase subunit 2: cysD (AAFF19_11825).
(2S,4S)-4-Hydroxy-2,3,4,5-tetrahydrodipicolinate => 2,3,4,5-Tetrahydrodipicolinate. 2,3,4,5-Tetrahydrodipicolinate + NAD+ + H2O <=> (2S,4S)-4-Hydroxy-2,3,4,5-tetrahydrodipicolinate + NADH + H+ (R04198, EC 1.17.1.8). Catalysed by 4-hydroxy-tetrahydrodipicolinate reductase: dapB (AAFF19_00100).
(2S,4S)-4-Hydroxy-2,3,4,5-tetrahydrodipicolinate => 2,3,4,5-Tetrahydrodipicolinate. 2,3,4,5-Tetrahydrodipicolinate + NADP+ + H2O <=> (2S,4S)-4-Hydroxy-2,3,4,5-tetrahydrodipicolinate + NADPH + H+ (R04199, EC 1.17.1.8). Catalysed by 4-hydroxy-tetrahydrodipicolinate reductase: dapB.

The pathway described above: Monobactam biosynthesis - Acidovorax sp. FHTAMBA
KEGG pathway acix00261
Class: Metabolism > Biosynthesis of other secondary metabolites

Monobactams are beta-lactam antibiotics containing a monocyclic beta-lactam nucleus, which is structurally different from penicillin and cephalosporin core structures with another fused ring. This diagram shows biosynthesis of nocardicin A, a naturally occurring monobactam, via the pentapeptide formed by condensation of L-4-hydroxyphenylglycine (L-pHPG), L-arginine and L-serine. Other naturally occurring monobactams are also shown but the biosynthetic pathway is not yet fully characterized. Sulfazecin and other 3-aminomonobactamic acid derivatives are derived from serine or threonine, and tabtoxinine-beta-lactam is a phytotoxin. Aztreonam, a synthetic monobactam originally isolated as SQ 26,180 from Chromobacterium violaceum, is the first clinically used monobactam.
